Terpenoid backbone biosynthesis in Lactobacillus helveticus
Subsystem of Lactobacillus helveticus CIRM-BIA 951 (Tjmoutinho/Lactobacillus), a genome-scale metabolic model of Lactobacillus helveticus. It holds 9 reactions and 8 genes.
The model file names no subsystems; reactions are grouped by the subsystem or pathway that their identifiers have in BiGG, VMH, KEGG or MetaCyc, so a group may be only a fragment of its pathway.

- ATP + Mevalonic acid <-> ADP + H+ + 5-phosphomevalonate in the cytosol. ATP:(R)-mevalonate 5-phosphotransferase (EC 2.7.1.36), encoded by 1226334_._3_._peg_._769 or 1226334_._3_._peg_._1617.
- ATP + H+ + 5-phosphomevalonate <-> ADP + 5-diphosphomevalonate in the cytosol. ATP:(R)-5-phosphomevalonate phosphotransferase (EC 2.7.4.2), encoded by 1226334_._3_._peg_._771.
- ATP + 5-diphosphomevalonate -> ADP + Phosphate + CO2 + Isopentenyldiphosphate in the cytosol. ATP:(R)-5-diphosphomevalonate carboxy-lyase (adding ATP; isopentenyl-diphosphate-forming) (EC 4.1.1.33), encoded by 1226334_._3_._peg_._770.
- Isopentenyldiphosphate <-> DMAPP in the cytosol. Isopentenyl-diphosphate delta3-delta2-isomerase (EC 5.3.3.2), encoded by 1226334_._3_._peg_._772.
- Isopentenyldiphosphate + DMAPP -> PPi + H+ + Geranyldiphosphate in the cytosol. Dimethylallyl-diphosphate:isopentenyl-diphosphate (EC 2.5.1.1), encoded by 1226334_._3_._peg_._843.
- Isopentenyldiphosphate + Geranyldiphosphate -> PPi + H+ + Farnesyldiphosphate in the cytosol. Geranyl-diphosphate:isopentenyl-diphosphate geranyltrans-transferase (EC 2.5.1.10), encoded by 1226334_._3_._peg_._843 or 1226334_._3_._peg_._843.
- 8 Isopentenyldiphosphate + Farnesyldiphosphate <-> 8 PPi + 8 H+ + Bactoprenyl diphosphate in the cytosol. Undecaprenyl diphosphate synthase (EC 2.5.1.31), encoded by 1226334_._3_._peg_._87.
- 3 Isopentenyldiphosphate + Farnesyldiphosphate -> 3 PPi + 3 H+ + all-trans-Hexaprenyl diphosphate in the cytosol. (2E,6E)-farnesyl-diphosphate:isopentenyl-diphosphate farnesyltranstransferase (adding 3 isopentenyl units) (EC 2.5.1.83), no gene assigned.
- 2 NAD + CoA + Mevalonic acid <-> 2 NADH + 2 H+ + HMG-CoA in the cytosol. (R)-Mevalonate:NAD+ oxidoreductase (CoA-acetylating) (EC 1.1.1.88), encoded by 1226334_._3_._peg_._967.